# Nucleotide metabolism - Aeromonas jandaei
KEGG pathway ajd01232
Organism: Aeromonas jandaei (Prokaryotes > Bacteria > other Gammaproteobacteria > Aeromonas)
Projected from a reference pathway through KEGG orthologs, so not all of it need apply to this organism.
Only part of this genome's gene assignments is listed here.
Class: Pathway map

## Deoxyribonucleotide biosynthesis, ADP/GDP/CDP/UDP => dATP/dGTP/dCTP/dUTP (module M00053, complete in this genome)
(1) ADP => dADP. dADP + Thioredoxin disulfide + H2O <=> Thioredoxin + ADP (R02017, EC 1.17.4.1). Catalysed by ribonucleoside-diphosphate reductase alpha chain: nrdA (I6H43_00595), I6H43_07090; ribonucleoside-diphosphate reductase beta chain: nrdB (I6H43_00600).
(2) dADP <=> dATP. ATP + dADP <=> ADP + dATP (R01137, EC 2.7.4.6). Catalysed by nucleoside-diphosphate kinase: ndk (I6H43_19560).
(3) New starting compound: GDP => dGDP. dGDP + Thioredoxin disulfide + H2O <=> GDP + Thioredoxin (R02019, EC 1.17.4.1). Catalysed by ribonucleoside-diphosphate reductase alpha chain: nrdA, I6H43_07090; ribonucleoside-diphosphate reductase beta chain: nrdB.
(4) dGDP <=> dGTP. ATP + dGDP <=> ADP + dGTP (R01857, EC 2.7.4.6). Catalysed by nucleoside-diphosphate kinase: ndk.
(5) New starting compound: CDP => dCDP. dCDP + Thioredoxin disulfide + H2O <=> Thioredoxin + CDP (R02024, EC 1.17.4.1). Catalysed by ribonucleoside-diphosphate reductase alpha chain: nrdA, I6H43_07090; ribonucleoside-diphosphate reductase beta chain: nrdB.
(6) dCDP <=> dCTP. ATP + dCDP <=> ADP + dCTP (R02326, EC 2.7.4.6). Catalysed by nucleoside-diphosphate kinase: ndk.
(7) New starting compound: UDP <=> dUDP. dUDP + Thioredoxin disulfide + H2O <=> Thioredoxin + UDP (R02018, EC 1.17.4.1). Catalysed by ribonucleoside-diphosphate reductase alpha chain: nrdA, I6H43_07090; ribonucleoside-diphosphate reductase beta chain: nrdB.
(8) dUDP <=> dUTP. ATP + dUDP <=> ADP + dUTP (R02331, EC 2.7.4.6). Catalysed by nucleoside-diphosphate kinase: ndk.

## Pyrimidine deoxyribonucleotide biosynthesis, UDP => dTTP (module M00938, complete in this genome)
(1) UDP <=> dUDP. Reaction R02018 (nrdA, I6H43_07090, nrdB), as in step 7 of module M00053.
(2) dUDP <=> dUTP. Reaction R02331 (ndk), as in step 8 of module M00053.
(3) dUTP => dUMP. dUTP + H2O <=> dUMP + Diphosphate (R02100, EC 3.6.1.23). Catalysed by dUTP diphosphatase: dut (I6H43_09160).
(4) dUMP => dTMP. dUMP + 5,10-Methylenetetrahydrofolate <=> Dihydrofolate + dTMP (R02101, EC 2.1.1.45). Catalysed by thymidylate synthase: thyA (I6H43_07585).
(5) dTMP => dTDP. ATP + dTMP <=> ADP + dTDP (R02094, EC 2.7.4.9). Catalysed by dTMP kinase: I6H43_00075.
(6) dTDP <=> dTTP. ATP + dTDP <=> ADP + dTTP (R02093, EC 2.7.4.6). Catalysed by nucleoside-diphosphate kinase: ndk.

## Guanine ribonucleotide biosynthesis, IMP => GDP,GTP (module M00050, complete in this genome)
(1) IMP => Xanthosine 5'-phosphate. IMP + NAD+ + H2O <=> Xanthosine 5'-phosphate + NADH + H+ (R01130, EC 1.1.1.205). Catalysed by IMP dehydrogenase: guaB (I6H43_20235).
(2) Xanthosine 5'-phosphate => GMP. ATP + Xanthosine 5'-phosphate + Ammonia <=> AMP + Diphosphate + GMP (R01230, EC 6.3.5.2). Catalysed by GMP synthase (glutamine-hydrolysing): guaA (I6H43_20240). Alternatively: ATP + Xanthosine 5'-phosphate + L-Glutamine + H2O <=> AMP + Diphosphate + GMP + L-Glutamate (R01231, EC 6.3.5.2). Catalysed by GMP synthase (glutamine-hydrolysing): guaA.
(3) GMP <=> GDP. ATP + GMP <=> ADP + GDP (R00332, EC 2.7.4.8). Catalysed by guanylate kinase: gmk (I6H43_10865).
(4) GDP <=> GTP. ATP + GDP <=> ADP + GTP (R00330, EC 2.7.4.6). Catalysed by nucleoside-diphosphate kinase: ndk.

## Pyrimidine ribonucleotide biosynthesis, UMP => UDP/UTP,CDP/CTP (module M00052, complete in this genome)
(1) UMP <=> UDP. ATP + UMP <=> ADP + UDP (R00158, EC 2.7.4.22). Catalysed by uridylate kinase: pyrH (I6H43_05345).
(2) UDP <=> UTP. ATP + UDP <=> ADP + UTP (R00156, EC 2.7.4.6). Catalysed by nucleoside-diphosphate kinase: ndk.
(3) UTP => CTP. ATP + UTP + Ammonia <=> ADP + Orthophosphate + CTP (R00571, EC 6.3.4.2). Catalysed by CTP synthase: pyrG (I6H43_14480). Alternatively: ATP + UTP + L-Glutamine + H2O <=> ADP + Orthophosphate + CTP + L-Glutamate (R00573, EC 6.3.4.2). Catalysed by CTP synthase: pyrG.
(4) CTP <=> CDP. ATP + CDP <=> ADP + CTP (R00570, EC 2.7.4.6). Catalysed by nucleoside-diphosphate kinase: ndk.

## Adenine ribonucleotide degradation, AMP => Urate (module M00958, complete in this genome)
(1) AMP => IMP. Reaction R00181.
(2) IMP => Inosine. IMP + H2O <=> Inosine + Orthophosphate (R01126, EC 3.1.3.5, 3.1.3.-). Catalysed by 5'-nucleotidase: I6H43_00965, I6H43_16340; 5'-nucleotidase: I6H43_02070; 5'/3'-nucleotidase: surE (I6H43_14635); 5'-nucleotidase / UDP-sugar diphosphatase: I6H43_15335; GMP/IMP 5'-nucleotidase: yrfG (I6H43_08015).
(3) From the substrate of step 1: AMP => Adenosine. AMP + H2O <=> Adenosine + Orthophosphate (R00183, EC 3.1.3.5). Catalysed by 5'-nucleotidase: I6H43_00965, I6H43_16340; 5'-nucleotidase: I6H43_02070; 5'/3'-nucleotidase: surE; 5'-nucleotidase / UDP-sugar diphosphatase: I6H43_15335.
(4) Adenosine => Inosine. Adenosine + H2O <=> Inosine + Ammonia (R01560, EC 3.5.4.4). Catalysed by adenosine deaminase: add (I6H43_09810); purine-nucleoside/S-methyl-5'-thioadenosine phosphorylase / adenosine deaminase: pgeF (I6H43_09485).
(5) Inosine <=> Hypoxanthine. Inosine + Orthophosphate <=> Hypoxanthine + alpha-D-Ribose 1-phosphate (R01863, EC 2.4.2.1). Catalysed by purine-nucleoside phosphorylase: deoD (I6H43_03880), deoD (I6H43_07430); purine-nucleoside/S-methyl-5'-thioadenosine phosphorylase / adenosine deaminase: pgeF; purine/pyrimidine-nucleoside phosphorylase: I6H43_20970.
(6) Hypoxanthine => Xanthine. Hypoxanthine + NAD+ + H2O <=> Xanthine + NADH + H+ (R01768, EC 1.17.1.4). Catalysed by xanthine dehydrogenase molybdenum-binding subunit: xdhA (I6H43_21130); xanthine dehydrogenase FAD-binding subunit: xdhB (I6H43_21135); xanthine dehydrogenase iron-sulfur-binding subunit: xdhC (I6H43_21140).
(7) Xanthine => Urate. Xanthine + NAD+ + H2O <=> Urate + NADH + H+ (R02103, EC 1.17.1.4). Catalysed by xanthine dehydrogenase molybdenum-binding subunit: xdhA; xanthine dehydrogenase FAD-binding subunit: xdhB; xanthine dehydrogenase iron-sulfur-binding subunit: xdhC.

## Adenine ribonucleotide biosynthesis, IMP => ADP,ATP (module M00049, complete in this genome)
(1) IMP => N6-(1,2-Dicarboxyethyl)-AMP. GTP + IMP + L-Aspartate <=> GDP + Orthophosphate + N6-(1,2-Dicarboxyethyl)-AMP (R01135, EC 6.3.4.4). Catalysed by adenylosuccinate synthase: I6H43_16435.
(2) N6-(1,2-Dicarboxyethyl)-AMP => AMP. N6-(1,2-Dicarboxyethyl)-AMP <=> Fumarate + AMP (R01083, EC 4.3.2.2). Catalysed by adenylosuccinate lyase: purB (I6H43_17115).
(3) AMP <=> ADP. ATP + AMP <=> 2 ADP (R00127, EC 2.7.4.3). Catalysed by adenylate kinase: adk (I6H43_20070).
(4) ADP <=> ATP. ATP + NDP <=> ADP + Nucleoside triphosphate (R00331, EC 2.7.4.6). Catalysed by nucleoside-diphosphate kinase: ndk.

## Guanine ribonucleotide degradation, GMP => Urate (module M00959, complete in this genome)
(1) GMP => Guanosine. GMP + H2O <=> Guanosine + Orthophosphate (R01227, EC 3.1.3.5, 3.1.3.-). Catalysed by 5'-nucleotidase: I6H43_00965, I6H43_16340; 5'-nucleotidase: I6H43_02070; 5'/3'-nucleotidase: surE; 5'-nucleotidase / UDP-sugar diphosphatase: I6H43_15335; GMP/IMP 5'-nucleotidase: yrfG.
(2) Guanosine <=> Guanine. Guanosine + Orthophosphate <=> Guanine + alpha-D-Ribose 1-phosphate (R02147, EC 2.4.2.1). Catalysed by purine-nucleoside phosphorylase: deoD; purine-nucleoside/S-methyl-5'-thioadenosine phosphorylase / adenosine deaminase: pgeF; purine/pyrimidine-nucleoside phosphorylase: I6H43_20970.
(3) Guanine => Xanthine. Guanine + H2O <=> Xanthine + Ammonia (R01676, EC 3.5.4.3). Catalysed by guanine deaminase: I6H43_18900, guaD (I6H43_21120).
(4) Xanthine => Urate. Reaction R02103 (xdhA, xdhB, xdhC), as in step 7 of module M00958.

## Further reactions
* AMP => Adenine. AMP + H2O <=> Adenine + D-Ribose 5-phosphate (R00182, EC 3.2.2.4). Catalysed by pyrimidine/purine-5'-nucleotide nucleosidase: I6H43_05455.
* Adenine <=> AMP. AMP + Diphosphate <=> Adenine + 5-Phospho-alpha-D-ribose 1-diphosphate (R00190, EC 2.4.2.7). Catalysed by adenine phosphoribosyltransferase: apt (I6H43_01055).
* Adenine => Hypoxanthine. Adenine + H2O <=> Hypoxanthine + Ammonia (R01244, EC 3.5.4.2). Catalysed by adenine deaminase: I6H43_15905; adenine deaminase: I6H43_02065.
* Hypoxanthine => IMP. IMP + Diphosphate <=> Hypoxanthine + 5-Phospho-alpha-D-ribose 1-diphosphate (R01132, EC 2.4.2.8). Catalysed by hypoxanthine phosphoribosyltransferase: hpt (I6H43_14405).
* GMP => IMP. IMP + Ammonia + NADP+ <=> GMP + NADPH + H+ (R01134, EC 1.7.1.7). Catalysed by GMP reductase: I6H43_15940.
* dGTP => Deoxyguanosine. dGTP + H2O <=> Deoxyguanosine + Triphosphate (R01856, EC 3.1.5.1). Catalysed by dGTPase: dgt (I6H43_06825).
* dGMP => Deoxyguanosine. dGMP + H2O <=> Deoxyguanosine + Orthophosphate (R01968, EC 3.1.3.5, 3.1.3.89). Catalysed by 5'-nucleotidase: I6H43_00965, I6H43_16340; 5'-nucleotidase: I6H43_02070; 5'/3'-nucleotidase: surE; 5'-deoxynucleotidase: yfbR (I6H43_20320); 5'-nucleotidase / UDP-sugar diphosphatase: I6H43_15335.
* Deoxyguanosine <=> Guanine. Deoxyguanosine + Orthophosphate <=> Guanine + 2-Deoxy-D-ribose 1-phosphate (R01969, EC 2.4.2.1). Catalysed by purine-nucleoside phosphorylase: deoD.
* Guanine => GMP. GMP + Diphosphate <=> Guanine + 5-Phospho-alpha-D-ribose 1-diphosphate (R01229, EC 2.4.2.22, 2.4.2.8). Catalysed by hypoxanthine phosphoribosyltransferase: hpt; xanthine phosphoribosyltransferase: gpt (I6H43_06390).
* dGMP <=> dGDP. ATP + dGMP <=> ADP + dGDP (R02090, EC 2.7.4.8). Catalysed by guanylate kinase: gmk.
* CMP => Cytosine. CMP + H2O <=> Cytosine + D-Ribose 5-phosphate (R00510, EC 3.2.2.10). Catalysed by pyrimidine/purine-5'-nucleotide nucleosidase: I6H43_05455.
* Cytosine => Uracil. Cytosine + H2O <=> Uracil + Ammonia (R00974, EC 3.5.4.1). Catalysed by cytosine/creatinine deaminase: I6H43_10455.
* Uracil => UMP. UMP + Diphosphate <=> Uracil + 5-Phospho-alpha-D-ribose 1-diphosphate (R00966, EC 2.4.2.9). Catalysed by uracil phosphoribosyltransferase: upp (I6H43_02970).
* UMP => Uridine. UMP + H2O <=> Uridine + Orthophosphate (R00963, EC 3.1.3.5, 3.1.3.-). Catalysed by 5'-nucleotidase: I6H43_00965, I6H43_16340; 5'-nucleotidase: I6H43_02070; 5'/3'-nucleotidase: surE; pyrimidine 5'-nucleotidase: yjjG (I6H43_01080); 5'-nucleotidase / UDP-sugar diphosphatase: I6H43_15335.
* Uridine => UMP. ATP + Uridine <=> ADP + UMP (R00964, EC 2.7.1.48). Catalysed by uridine kinase: udk (I6H43_21295).
* UMP => Uracil. UMP + H2O <=> Uracil + D-Ribose 5-phosphate (R12955, EC 3.2.2.10). Catalysed by pyrimidine/purine-5'-nucleotide nucleosidase: I6H43_05455.
* Uridine => UMP. GTP + Uridine <=> GDP + UMP (R00968, EC 2.7.1.48). Catalysed by uridine kinase: udk.
* Uridine => Uracil. Uridine + H2O <=> Uracil + D-Ribose (R01080, EC 3.2.2.3, 3.2.2.8). Catalysed by pyrimidine-specific ribonucleoside hydrolase: rihA (I6H43_03645); non-specific riboncleoside hydrolase: rihC (I6H43_15900).
* Uridine <=> Uracil. Uridine + Orthophosphate <=> Uracil + alpha-D-Ribose 1-phosphate (R01876, EC 2.4.2.2, 2.4.2.3). Catalysed by uridine phosphorylase: udp (I6H43_03660), I6H43_16245; purine/pyrimidine-nucleoside phosphorylase: I6H43_20970.
* CMP => Cytidine. CMP + H2O <=> Cytidine + Orthophosphate (R00511, EC 3.1.3.5, 3.1.3.-). Catalysed by 5'-nucleotidase: I6H43_00965, I6H43_16340; 5'-nucleotidase: I6H43_02070; 5'/3'-nucleotidase: surE; pyrimidine 5'-nucleotidase: yjjG; 5'-nucleotidase / UDP-sugar diphosphatase: I6H43_15335.
* Cytidine => CMP. ATP + Cytidine <=> ADP + CMP (R00513, EC 2.7.1.48). Catalysed by uridine kinase: udk.
* CMP <=> CDP. ATP + CMP <=> ADP + CDP (R00512, EC 2.7.4.25). Catalysed by CMP/dCMP kinase: cmk (I6H43_19830).
* Cytidine => CMP. GTP + Cytidine <=> GDP + CMP (R00517, EC 2.7.1.48). Catalysed by uridine kinase: udk.
* Cytidine => Uridine. Cytidine + H2O <=> Uridine + Ammonia (R01878, EC 3.5.4.5). Catalysed by cytidine deaminase: cdd (I6H43_20715).
* Cytidine => Cytosine. Cytidine + H2O <=> Cytosine + D-Ribose (R02137, EC 3.2.2.8). Catalysed by pyrimidine-specific ribonucleoside hydrolase: rihA; non-specific riboncleoside hydrolase: rihC.
* Cytidine <=> Cytosine. Cytidine + Orthophosphate <=> Cytosine + alpha-D-Ribose 1-phosphate (R02296, EC 2.4.2.2). Catalysed by purine/pyrimidine-nucleoside phosphorylase: I6H43_20970.
* dUMP => dUDP. ATP + dUMP <=> ADP + dUDP (R02098, EC 2.7.4.9). Catalysed by dTMP kinase: I6H43_00075.
* dUMP => Deoxyuridine. dUMP + H2O <=> Deoxyuridine + Orthophosphate (R02102, EC 3.1.3.5, 3.1.3.89, 3.1.3.-). Catalysed by 5'-nucleotidase: I6H43_00965, I6H43_16340; 5'-nucleotidase: I6H43_02070; 5'/3'-nucleotidase: surE; 5'-deoxynucleotidase: yfbR; pyrimidine 5'-nucleotidase: yjjG; 5'-nucleotidase / UDP-sugar diphosphatase: I6H43_15335.
* Deoxyuridine => dUMP. ATP + Deoxyuridine <=> ADP + dUMP (R02099, EC 2.7.1.21). Catalysed by thymidine kinase: I6H43_19900.
* dCMP => Deoxycytidine. dCMP + H2O <=> Deoxycytidine + Orthophosphate (R01664, EC 3.1.3.5, 3.1.3.89, 3.1.3.-). Catalysed by 5'-nucleotidase: I6H43_00965, I6H43_16340; 5'-nucleotidase: I6H43_02070; 5'/3'-nucleotidase: surE; 5'-deoxynucleotidase: yfbR; pyrimidine 5'-nucleotidase: yjjG; 5'-nucleotidase / UDP-sugar diphosphatase: I6H43_15335.
* dCMP <=> dCDP. ATP + dCMP <=> ADP + dCDP (R01665, EC 2.7.4.25). Catalysed by CMP/dCMP kinase: cmk.
* Deoxycytidine => Deoxyuridine. Deoxycytidine + H2O <=> Deoxyuridine + Ammonia (R02485, EC 3.5.4.5). Catalysed by cytidine deaminase: cdd.
* dCTP => dUTP. dCTP + H2O <=> dUTP + Ammonia (R02325, EC 3.5.4.13). Catalysed by dCTP deaminase: dcd (I6H43_21300).
* dTMP => Thymidine. dTMP + H2O <=> Thymidine + Orthophosphate (R01569, EC 3.1.3.5, 3.1.3.89, 3.1.3.-). Catalysed by 5'-nucleotidase: I6H43_00965, I6H43_16340; 5'-nucleotidase: I6H43_02070; 5'/3'-nucleotidase: surE; 5'-deoxynucleotidase: yfbR; pyrimidine 5'-nucleotidase: yjjG; 5'-nucleotidase / UDP-sugar diphosphatase: I6H43_15335.
* Thymidine => dTMP. ATP + Thymidine <=> ADP + dTMP (R01567, EC 2.7.1.21). Catalysed by thymidine kinase: I6H43_19900.
* dTMP => Thymine. dTMP + H2O <=> Thymine + 2-Deoxy-D-ribose 1-phosphate (R12956, EC 3.2.2.10). Catalysed by pyrimidine/purine-5'-nucleotide nucleosidase: I6H43_05455.
* Thymidine <=> Thymine. Thymidine + Orthophosphate <=> Thymine + 2-Deoxy-D-ribose 1-phosphate (R01570, EC 2.4.2.2, 2.4.2.4). Catalysed by thymidine phosphorylase: deoA (I6H43_07440); purine/pyrimidine-nucleoside phosphorylase: I6H43_20970.
* dTTP => dTMP. dTTP + H2O <=> dTMP + Diphosphate (R11323, EC 3.6.1.9, 3.6.1.-). Catalysed by nucleoside triphosphate diphosphatase: mazG (I6H43_14475); nucleoside triphosphate pyrophosphatase: maf (I6H43_08615).
* Inosine <=> IMP. ATP + Inosine <=> ADP + IMP (R01131, EC 2.7.1.73). Catalysed by inosine kinase: I6H43_20085.
* Adenosine <=> Adenine. Adenosine + Orthophosphate <=> Adenine + alpha-D-Ribose 1-phosphate (R01561, EC 2.4.2.1). Catalysed by purine-nucleoside phosphorylase: deoD; purine-nucleoside/S-methyl-5'-thioadenosine phosphorylase / adenosine deaminase: pgeF; purine/pyrimidine-nucleoside phosphorylase: I6H43_20970.
* Xanthine => Xanthosine 5'-phosphate. Xanthosine 5'-phosphate + Diphosphate <=> Xanthine + 5-Phospho-alpha-D-ribose 1-diphosphate (R02142, EC 2.4.2.22, 2.4.2.8). Catalysed by hypoxanthine phosphoribosyltransferase: hpt; xanthine phosphoribosyltransferase: gpt.
* Xanthosine 5'-phosphate => Xanthosine. Xanthosine 5'-phosphate + H2O <=> Xanthosine + Orthophosphate (R02719, EC 3.1.3.5). Catalysed by 5'-nucleotidase: I6H43_00965, I6H43_16340; 5'-nucleotidase: I6H43_02070; 5'/3'-nucleotidase: surE; 5'-nucleotidase / UDP-sugar diphosphatase: I6H43_15335.
* Xanthosine <=> Xanthine. Xanthosine + Orthophosphate <=> Xanthine + alpha-D-Ribose 1-phosphate (R02297, EC 2.4.2.1). Catalysed by purine-nucleoside phosphorylase: deoD; purine/pyrimidine-nucleoside phosphorylase: I6H43_20970.
* ATP => AMP. ATP + H2O <=> AMP + Diphosphate (R00087, EC 3.6.1.9). Catalysed by nucleoside triphosphate diphosphatase: mazG.
* ATP => dATP. ATP + Formate <=> dATP + CO2 + H2O (R11634, EC 1.1.98.6). Catalysed by ribonucleoside-triphosphate reductase (formate): nrdD (I6H43_04755).
* GTP => GMP. GTP + H2O <=> GMP + Diphosphate (R00426, EC 3.6.1.9). Catalysed by nucleoside triphosphate diphosphatase: mazG.
* GTP => dGTP. GTP + Formate <=> dGTP + CO2 + H2O (R11633, EC 1.1.98.6). Catalysed by ribonucleoside-triphosphate reductase (formate): nrdD.
* UTP => UMP. UTP + H2O <=> UMP + Diphosphate (R00662, EC 3.6.1.9, 3.6.1.-). Catalysed by nucleoside triphosphate diphosphatase: mazG; nucleoside triphosphate pyrophosphatase: maf.
* UTP => dUTP. UTP + Formate <=> dUTP + CO2 + H2O (R11635, EC 1.1.98.6). Catalysed by ribonucleoside-triphosphate reductase (formate): nrdD.
* CTP => CMP. CTP + H2O <=> CMP + Diphosphate (R00515, EC 3.6.1.9, 3.6.1.-). Catalysed by nucleoside triphosphate diphosphatase: mazG; nucleoside triphosphate pyrophosphatase: maf.
* CTP => dCTP. CTP + Formate <=> dCTP + CO2 + H2O (R11636, EC 1.1.98.6). Catalysed by ribonucleoside-triphosphate reductase (formate): nrdD.
* Guanosine <=> GMP. ATP + Guanosine <=> ADP + GMP (R01228, EC 2.7.1.73). Catalysed by inosine kinase: I6H43_20085.
* XTP => Xanthosine 5'-phosphate. XTP + H2O <=> Xanthosine 5'-phosphate + Diphosphate (R02720, EC 3.6.1.66). Catalysed by XTP/dITP diphosphohydrolase: rdgB (I6H43_07225).
* dIDP <=> dITP. ATP + dIDP <=> ADP + dITP (R03530, EC 2.7.4.6). Catalysed by nucleoside-diphosphate kinase: ndk.
* dITP => 2'-Deoxyinosine 5'-phosphate. dITP + H2O <=> 2'-Deoxyinosine 5'-phosphate + Diphosphate (R03531, EC 3.6.1.66). Catalysed by XTP/dITP diphosphohydrolase: rdgB.
* 2'-Deoxyinosine 5'-phosphate => Deoxyinosine. 2'-Deoxyinosine 5'-phosphate + H2O <=> Deoxyinosine + Orthophosphate (R12958, EC 3.1.3.5, 3.1.3.89). Catalysed by 5'-nucleotidase: I6H43_00965, I6H43_16340; 5'-nucleotidase: I6H43_02070; 5'/3'-nucleotidase: surE; 5'-deoxynucleotidase: yfbR; 5'-nucleotidase / UDP-sugar diphosphatase: I6H43_15335.
* Deoxyinosine <=> Hypoxanthine. Deoxyinosine + Orthophosphate <=> Hypoxanthine + 2-Deoxy-D-ribose 1-phosphate (R02748, EC 2.4.2.1). Catalysed by purine-nucleoside phosphorylase: deoD.
* IDP <=> ITP. ATP + IDP <=> ADP + ITP (R00722, EC 2.7.4.6). Catalysed by nucleoside-diphosphate kinase: ndk.
* dAMP <=> dADP. ATP + dAMP <=> ADP + dADP (R01547, EC 2.7.4.3). Catalysed by adenylate kinase: adk.
* dAMP => Deoxyadenosine. dAMP + H2O <=> Deoxyadenosine + Orthophosphate (R02088, EC 3.1.3.5, 3.1.3.89). Catalysed by 5'-nucleotidase: I6H43_00965, I6H43_16340; 5'-nucleotidase: I6H43_02070; 5'/3'-nucleotidase: surE; 5'-deoxynucleotidase: yfbR; 5'-nucleotidase / UDP-sugar diphosphatase: I6H43_15335.
* Deoxyadenosine => Deoxyinosine. Deoxyadenosine + H2O <=> Deoxyinosine + Ammonia (R02556, EC 3.5.4.4). Catalysed by adenosine deaminase: add.
* Deoxyadenosine <=> Adenine. Deoxyadenosine + Orthophosphate <=> Adenine + 2-Deoxy-D-ribose 1-phosphate (R02557, EC 2.4.2.1). Catalysed by purine-nucleoside phosphorylase: deoD.

## Modules complete in this genome
* Adenine ribonucleotide biosynthesis, IMP => ADP,ATP (M00049)
* Guanine ribonucleotide biosynthesis, IMP => GDP,GTP (M00050)
* Pyrimidine ribonucleotide biosynthesis, UMP => UDP/UTP,CDP/CTP (M00052)
* Deoxyribonucleotide biosynthesis, ADP/GDP/CDP/UDP => dATP/dGTP/dCTP/dUTP (M00053)
* Pyrimidine deoxyribonucleotide biosynthesis, UDP => dTTP (M00938)
* Guanine ribonucleotide degradation, GMP => Urate (M00959)
* Adenine ribonucleotide degradation, AMP => Urate (M00958)
